Cardiolipin Biosynthesis CL(20:4(5Z,8Z,11Z,14Z)/20:2(11Z,14Z)/20:2(11Z,14Z)/18:2(9Z,12Z)) (SMP0247079)

Organism: Homo sapiens
Category: Metabolite Pathway / Metabolic

Summary:
Cardiolipin (CL) is an important component of the inner mitochondrial membrane where it constitutes about 20% of the total lipid composition. It is essential for the optimal function of numerous enzymes that are involved in mitochondrial energy metabolism (Wikipedia). Cardiolipin biosynthesis occurs mainly in the mitochondria, but there also exists an alternative synthesis route for CDP-diacylglycerol that takes place in the endoplasmic reticulum. This second route may supplement this pathway. All membrane-localized enzymes are coloured dark green in the image. First, dihydroxyacetone phosphate (or glycerone phosphate) from glycolysis is used by the cytosolic enzyme glycerol-3-phosphate dehydrogenase [NAD(+)] to synthesize sn-glycerol 3-phosphate. Second, the mitochondrial outer membrane enzyme glycerol-3-phosphate acyltransferase esterifies an acyl-group to the sn-1 position of sn-glycerol 3-phosphate to form 1-acyl-sn-glycerol 3-phosphate (lysophosphatidic acid or LPA). Third, the enzyme 1-acyl-sn-glycerol-3-phosphate acyltransferase converts LPA into phosphatidic acid (PA or 1,2-diacyl-sn-glycerol 3-phosphate) by esterifying an acyl-group to the sn-2 position of the glycerol backbone. PA is then transferred to the inner mitochondrial membrane to continue cardiolipin synthesis. Fourth, magnesium-dependent phosphatidate cytidylyltransferase catalyzes the conversion of PA into CDP-diacylglycerol. Fifth, CDP-diacylglycerol--glycerol-3-phosphate 3-phosphatidyltransferase synthesizes phosphatidylglycerophosphate (PGP). Sixth, phosphatidylglycerophosphatase and protein-tyrosine phosphatase dephosphorylates PGP to form phosphatidylglycerol (PG). Last, cardiolipin synthase catalyzes the synthesis of cardiolipin by transferring a phosphatidyl group from a second CDP-diacylglycerol to PG. It requires a divalent metal cation cofactor.

Reactions among these elements:
1. Dihydroxyacetone phosphate + NADH => Glycerol 3-phosphate + NAD; catalyst: Glycerol-3-phosphate dehydrogenase [NAD(+)], cytoplasmic (GPD1)
2. Arachidonyl-CoA + Glycerol 3-phosphate => Coenzyme A + LysoPA(20:4(5Z,8Z,11Z,14Z)/0:0); catalyst: Glycerol-3-phosphate acyltransferase (GPAM)
3. LysoPA(20:4(5Z,8Z,11Z,14Z)/0:0) + Eicosadienoyl-CoA => PA(20:4(5Z,8Z,11Z,14Z)/20:2(11Z,14Z)) + Coenzyme A; catalyst: 1-Acyl-sn-glycerol-3-phosphate acyltransferase epsilon (AGPAT5)
4. Cytidine triphosphate + PA(20:4(5Z,8Z,11Z,14Z)/20:2(11Z,14Z)) => Pyrophosphate + CDP-DG(20:4(5Z,8Z,11Z,14Z)/20:2(11Z,14Z)); catalyst: Phosphatidate cytidylyltransferase 2 (CDS2)
5. CDP-DG(20:4(5Z,8Z,11Z,14Z)/20:2(11Z,14Z)) + Glycerol 3-phosphate => PGP(20:4(5Z,8Z,11Z,14Z)/20:2(11Z,14Z)) + Cytidine monophosphate; catalyst: CDP-diacylglycerol--glycerol-3-phosphate 3-phosphatidyltransferase, mitochondrial (PGS1)

Proteins:
Glycerol-3-phosphate dehydrogenase [NAD(+)], cytoplasmic (GPD1, P21695); 1-Acyl-sn-glycerol-3-phosphate acyltransferase epsilon (AGPAT5, Q9NUQ2); Phosphatidate cytidylyltransferase 2 (CDS2, O95674); CDP-diacylglycerol--glycerol-3-phosphate 3-phosphatidyltransferase, mitochondrial (PGS1, Q32NB8); Phosphatidylglycerophosphatase and protein-tyrosine phosphatase 1 (PTPMT1, Q8WUK0); Cardiolipin synthase (CRLS1, Q9UJA2); Glycerol-3-phosphate acyltransferase

Genes in the diagram:
GPAM

Metabolites:
Arachidonyl-CoA; CDP-DG(20:2(11Z,14Z)/18:2(9Z,12Z)); CDP-DG(20:4(5Z,8Z,11Z,14Z)/20:2(11Z,14Z)); Coenzyme A; Cytidine monophosphate; Cytidine triphosphate; Dihydroxyacetone phosphate; Eicosadienoyl-CoA; Glycerol 3-phosphate; Hydrogen Ion; LysoPA(20:4(5Z,8Z,11Z,14Z)/0:0); NAD; NADH; PA(20:4(5Z,8Z,11Z,14Z)/20:2(11Z,14Z)); PG(16:0/16:0); PGP(20:4(5Z,8Z,11Z,14Z)/20:2(11Z,14Z)); Phosphate; Pyrophosphate; Water

References:
PMID 16678169, PMID 21173190, PMID 22409430, PMID 18238778, PMID 24549054, PMID 7772607, PMID 14702039, PMID 17974005